Zeatin biosynthesis in Vibrio mimicus VM573
Subsystem of AGORA2 Vibrio mimicus VM573, a genome-scale metabolic model of Vibrio mimicus VM573, version 2.01. It holds 3 reactions and 4 genes.

1. 2-Isopentenyl-diphosphate:ATP delta2-isopentenyltransferase (2IPDPIPT)
   ATP + Dimethylallyl diphosphate + H+ <=> Isopentenyladenosine-5-triphosphate + Diphosphate  (cytosol)
   Genes: WP_000704422.1 or VMD_RS02650

2. O-Acetyl-L-serine acetate-lyase (adding N6-substituted adenine) (ASAL)
   O-Acetyl-L-serine + trans-Zeatin <=> Acetate + H+ + Lupinate  (cytosol)
   Genes: aroG or DYA86_RS03860

3. 2-Isopentenyl-diphosphate:ADP delta2-isopentenyltransferase (IPDPIPT)
   ADP + Dimethylallyl diphosphate + H+ <=> Isopnetenyladenosine-5-diphosphate + Diphosphate  (cytosol)
   Genes: VMD_RS02650 or WP_000704422.1